Generated by homology with MetaCyc database (JunGeng/Microbiota-D3): superpathway of mycolate biosynthesis
Organism: Bifidobacterium pseudocatenulatum DSM 20438 = JCM 1200 = LMG 10505
4 reactions and 1 gene.

1. 3-oxo-cerotoyl-[acp] synthase (RXN-10059), EC 2.3.1.41
   Lignoceroyl-ACPs + malonyl-CoA + H+ => 3-oxo-cerotoyl-ACPs + CO2 + CoA  (system)
   Genes: BBPC_RS01340 [WP_004220108.1]

2. 3-oxocerotoyl-[acp] reductase (RXN-10060), EC 1.1.1.100
   3-oxo-cerotoyl-ACPs + NADPH + H+ => NADP+ + R-3-hydroxycerotoyl-ACPs  (system)
   Genes: BBPC_RS01340 [WP_004220108.1]

3. (R)-3-hydroxycerotyl-[acp] dehydratase (RXN-10061), EC 4.2.1.59
   R-3-hydroxycerotoyl-ACPs => Trans-D2-hexacos-2-enoyl-ACPs + H2O  (system)
   Genes: BBPC_RS01340 [WP_004220108.1]

4. a trans-hexacos-2-enoyl-[acp] reductase (RXN-10062), EC 1.3.1.9
   NADH + H+ + Trans-D2-hexacos-2-enoyl-ACPs => Cerotoyl-ACPs + NAD+  (system)
   Genes: BBPC_RS01340 [WP_004220108.1]